One subsystem of 364410.3 (emmamglass/ProbioticsAndWomensHealth), a genome-scale metabolic model of Granulibacter bethesdensis: 25 reactions and 30 genes.
The model file names no subsystems; reactions are grouped by the subsystem or pathway that their identifiers have in BiGG, VMH, KEGG or MetaCyc, so a group may be only a fragment of its pathway.
Identifiers like gbh:GbCGDNIH2_1121 are KEGG genes, often of other species, which seem to stand in for this genome's matching genes.

- D-Aspartate + 4-Hydroxy-2-oxoglutarate <=> Oxaloacetate + 4-Hydroxy-L-glutamate in the cytosol. D-Aspartate:2-oxoglutarate aminotransferase (EC 2.6.1.21), encoded by gbh:GbCGDNIH2_1121 or shum:STHU_25910.
- NADH + 2 H+ + 4-Hydroxy-L-glutamate <=> L-4-Hydroxyglutamatesemialdehyde + H2O + NAD in the cytosol. L-erythro-4-Hydroxyglutamate:NAD+ oxidoreductase (EC 1.5.1.12, 1.5.99.8), encoded by gbs:GbCGDNIH4_0110.
- (2S,4R)-2-amino-4-hydroxypentanedioate + 2-Oxoglutarate <=> (2R)-2-hydroxy-4-oxopentanedioate + L-Glutamate in the cytosol. L-erythro-4-Hydroxyglutamate:2-oxoglutarate aminotransferase (EC 2.6.1.1, 2.6.1.23), encoded by gbs:GbCGDNIH4_0716 or gbe:GbCGDNIH1_0715 or ari:UM93_09975.
- Acetyl-CoA + L-Glutamate => CoA + N-Acetyl-L-glutamate + H+ in the cytosol. Amino-Acid N-Acetyltransferase (EC 2.3.1.1), encoded by brv:CFK39_01860 or meu:ACJ67_12420 or actw:F7P10_07475 or gbs:GbCGDNIH4_0624.
- ATP + N-Acetyl-L-glutamate <=> ADP + n-acetylglutamyl-phosphate in the cytosol. ACETYLGLUTKIN-RXN (EC 2.7.2.8), encoded by gbs:GbCGDNIH4_0734.
- n-acetylglutamyl-phosphate + NADPH + H+ <=> 2-Acetamido-5-oxopentanoate + NADP + Phosphate in the cytosol. N-Acetyl-G-Glutamyl-Phosphate Reductase, Irreversible, Mitochondrial (EC 1.2.1.38), encoded by gbh:GbCGDNIH2_0967.
- N-Acetylornithine + 2-Oxoglutarate <=> L-Glutamate + 2-Acetamido-5-oxopentanoate in the cytosol. 2-N-acetyl-L-ornithine:2-oxoglutarate 5-aminotransferase (EC 2.6.1.11), encoded by gbs:GbCGDNIH4_2274.
- ATP + L-Glutamate <=> ADP + L-Glutamyl 5-phosphate in the cytosol. ATP-L-glutamate 5-phosphotransferase (EC 2.7.2.11), encoded by gbe:GbCGDNIH1_1706.
- L-Glutamyl 5-phosphate + NADPH + H+ => L-Glutamate5-semialdehyde + NADP + Phosphate in the cytosol. Glutamate-5-Semialdehyde Dehydrogenase, Glyoxysome (EC 1.2.1.41), encoded by gbe:GbCGDNIH1_1708.
- Ornithine + 2-Oxoglutarate <=> L-Glutamate + L-Glutamate5-semialdehyde in the cytosol. L-Ornithine:2-oxo-acid aminotransferase (EC 2.6.1.13), encoded by gbc:GbCGDNIH3_1948 or gma:AciX8_1967.
- gamma-Glutamyl-GABA + H2O <=> GABA + L-Glutamate in the cytosol. 4-(Glutamylamino)butanoate amidohydrolase (EC 3.5.1.94), encoded by pgz:C2E15_13345 or vfl:AL536_14610.
- N-Succinyl-L-glutamate + H2O <=> L-Glutamate + Succinate in the cytosol. N-Succinyl-L-Glutamate Amidohydrolase (EC 3.5.1.96), encoded by prr:AT705_01700.
- H2O + NAD + L-Glutamate5-semialdehyde <=> NADH + L-Glutamate + 2 H+ in the cytosol. L-Glutamate 5-semialdehyde:NAD+ oxidoreductase (EC 1.2.1.88, 1.5.1.12), encoded by gbs:GbCGDNIH4_0110.
- L-Glutamate + N-Acetylornithine <=> Ornithine + N-Acetyl-L-glutamate in the cytosol. 2-N-acetyl-L-ornithine:L-glutamate N-acetyltransferase (EC 2.3.1.35), encoded by gbs:GbCGDNIH4_0624.
- Ornithine + Carbamoylphosphate => Citrulline + Phosphate + H+ in the cytosol. Carbamoyl-phosphate:L-ornithine carbamoyltransferase (EC 2.1.3.3), encoded by gbs:GbCGDNIH4_2273.
- Ornithine + H+ => CO2 + Putrescine in the cytosol. Ornithine Decarboxylase (EC 4.1.1.17), encoded by gbc:GbCGDNIH3_0522.
- L-Proline + NADP <=> 1-Pyrroline-5-carboxylate + NADPH + 2 H+ in the cytosol. 1-pyrroline-5-carboxylate reductase (EC 1.5.1.2), encoded by gbc:GbCGDNIH3_2307.
- NAD + L-Proline <=> NADH + 2 H+ + 1-Pyrroline-5-carboxylate in the cytosol. 1-pyrroline-5-carboxylate reductase (EC 1.5.1.2), encoded by gbc:GbCGDNIH3_2307.
- trans-4-Hydroxy-L-proline + NAD <=> 3-Hydroxy-L-1-pyrroline-5-carboxylate + NADH + 2 H+ in the cytosol. HPROa (EC 1.5.1.2), encoded by gbc:GbCGDNIH3_2307.
- NADP + trans-4-Hydroxy-L-proline <=> NADPH + 2 H+ + 3-Hydroxy-L-1-pyrroline-5-carboxylate in the cytosol. L-hydroxyproline dehydrogenase (NADP) (EC 1.5.1.2), encoded by gbc:GbCGDNIH3_2307.
- 4-Guanidinobutanamide + H2O => 4-Guanidinobutanoate + NH3 in the cytosol. 4-Guanidinobutanamide amidohydrolase (EC 3.5.1.4), encoded by vei:Veis_0353 or lagg:B0E33_10030 or gbc:GbCGDNIH3_1839.
- L-Proline => D-Proline in the cytosol. Proline Racemase (EC 5.1.1.4), encoded by apra:G3A50_21160.
- Urea + ATP + H2CO3 <=> Allophanate + ADP + Phosphate + H+ in the cytosol. Urea:carbon-dioxide ligase (ADP-forming) (EC 6.3.4.6), encoded by gbh:GbCGDNIH2_1745.
- Allophanate + H2O + 3 H+ => 2 CO2 + 2 NH3 in the cytosol. Urea-1-carboxylate amidohydrolase (EC 3.5.1.54), encoded by gbe:GbCGDNIH1_1744.
- Creatinine + H2O <=> Creatine in the cytosol. Creatinine amidohydrolase (EC 3.5.2.10), encoded by gbe:GbCGDNIH1_0830.

Genes: brv:CFK39_01860, meu:ACJ67_12420, actw:F7P10_07475, gbs:GbCGDNIH4_0624, gbh:GbCGDNIH2_1121, shum:STHU_25910, gbh:GbCGDNIH2_0967, gbe:GbCGDNIH1_1708, gbs:GbCGDNIH4_0734, gbe:GbCGDNIH1_1706, gbs:GbCGDNIH4_0716, gbe:GbCGDNIH1_0715, ari:UM93_09975, gbc:GbCGDNIH3_2307, vei:Veis_0353, lagg:B0E33_10030, gbc:GbCGDNIH3_1839, pgz:C2E15_13345, vfl:AL536_14610, prr:AT705_01700, apra:G3A50_21160, gbc:GbCGDNIH3_1948, gma:AciX8_1967, gbs:GbCGDNIH4_2273, gbh:GbCGDNIH2_1745, gbe:GbCGDNIH1_0830, gbs:GbCGDNIH4_0110, gbe:GbCGDNIH1_1744, gbs:GbCGDNIH4_2274, gbc:GbCGDNIH3_0522

Subsystem: Arginine and proline metabolism